Fatty acid oxidation in Oxalobacter formigenes OXCC13
Subsystem of AGORA 1.03 Oxalobacter formigenes OXCC13, a genome-scale metabolic model of Oxalobacter formigenes OXCC13. It holds 3 reactions and 5 genes.

1. Acetyl Coenzyme A Carboxylase, EC 6.4.1.2
   Acetyl-CoA + ATP + Bicarbonate → ADP + proton + Malonyl-CoA + hydrogenphosphate  (cytosol)
   Genes: 556269.4.peg.1222 or 556269.4.peg.2359

2. Malonyl Coenzyme A-Acp Transacylase, EC 2.3.1.-, 2.3.1.0, 2.3.1.39
   acyl carrier protein + Malonyl-CoA ⇌ Coenzyme A + Malonyl-[acyl-carrier protein]  (cytosol)
   Genes: 556269.4.peg.1343

3. Acetyl Coenzyme A Acp Transacylase, EC 2.3.1.-, 2.3.1.179, 2.3.1.180
   acyl carrier protein + Acetyl-CoA ⇌ Acetyl-ACP + Coenzyme A  (cytosol)
   Genes: 556269.4.peg.1342 and 556269.4.peg.1346

Genes: 556269.4.peg.1222, 556269.4.peg.2359, 556269.4.peg.1342, 556269.4.peg.1346, 556269.4.peg.1343